Fructose and mannose metabolism in Arabidopsis thaliana
Subsystem of Model Exported from COBRA Toolbox (emilpaulitz/PCM), a genome-scale metabolic model of Arabidopsis thaliana. It holds 9 reactions and 21 genes.

1. D-glyceraldehyde-3-phosphate aldose-ketose-isomerase (R01015), EC 5.3.1.1
   Glyceraldehyde 3-phosphate <-> Dihydroxyacetone phosphate  (chloroplast)
   Genes: LOC4347691
   Rhea 18585, 18586; KEGG R01015; MetaNetX MNXR146574

2. ATP:D-fructose 6-phosphotransferase (R00760), EC 2.7.1.1, 2.7.1.4
   Adenosine 5-triphosphate + H+, proton + D-Fructose -> Adenosine 5-diphosphate + D-Fructose 6-phosphate  (chloroplast)
   Genes: AT1G66430 [At1g66430]
   Rhea 16125, 16126; KEGG R00760; MetaNetX MNXR106668

3. ATP:D-fructose-6-phosphate 1-phosphotransferase (R00756), EC 2.7.1.11
   Adenosine 5-triphosphate + H+, proton + D-Fructose 6-phosphate -> Adenosine 5-diphosphate + Fructose 1,6-bisphosphate  (chloroplast)
   Genes: LOC4348582
   Rhea 16109, 16110; KEGG R00756; MetaNetX MNXR145952

4. D-mannose-6-phosphate aldose-ketose-isomerase (R00772), EC 5.3.1.8
   2 H+, proton + D-Mannose 6-phosphate <-> D-Fructose 6-phosphate  (chloroplast)
   Genes: Potri.004G099100 or Potri.017G115500
   Rhea 12356, 12357; MetaNetX MNXR191977
   Note: Evidence and GPR from Uniprot or BRENDA

5. D-mannose 6-phosphate 1,6-phosphomutase (R01818), EC 5.4.2.8
   2 H+, proton + D-Mannose 6-phosphate <-> D-Mannose 1-phosphate  (chloroplast)
   Genes: GRMZM2G067908_T02.CDS or GRMZM2G069676_T02.CDS or GRMZM2G067908_T01.CDS or GRMZM2G069676_T03.CDS or GRMZM2G069676_T01.CDS
   Rhea 11140, 11141; KEGG R01818; MetaNetX MNXR145703
   Note: Evidence and GPR from Uniprot or BRENDA

6. GTP:alpha-D-mannose-1-phosphate guanylyltransferase (R00885), EC 2.7.7.13
   Guanosine triphosphate + H+, proton + D-Mannose 1-phosphate -> Diphosphate, Pyrophosphate + GDP-mannose  (chloroplast)
   Rhea 15229, 15230; KEGG R00885; MetaNetX MNXR145509
   Note: Imported from aragem model, gpr from Uniprot

7. GDP-alpha-D-mannose 4,6-hydro-lyase (GDP-4-dehydro-alpha-D-rhamnose-forming); (R00888), EC 4.2.1.47
   GDP-mannose -> H2O, water + GDP-4-dehydro-6-deoxy-D-mannose  (chloroplast)
   Genes: Potri.005G116200 or Potri.007G013900 or GMD1 [At5g66280]
   Rhea 23820, 23821; KEGG R00888; MetaNetX MNXR189638
   Note: Evidence and GPR from Uniprot or BRENDA

8. GDP-L-fucose:NADP+ 4-oxidoreductase (3,5-epimerizing) (R05692), EC 1.1.1.271
   NADPH + H+, proton + GDP-4-dehydro-6-deoxy-D-mannose -> NADP+ + GDP-L-fucose  (chloroplast)
   Genes: A0A7G2DUG9
   Rhea 18885, 18886; KEGG R05692; MetaNetX MNXR198692
   Note: Imported from aragem model, gpr from Uniprot

9. GDP:D-mannose-1-phosphate guanylyltransferase (R00883), EC 2.7.7.22
   Guanosine diphosphate + H+, proton + D-Mannose 1-phosphate -> Orthophosphate + GDP-mannose  (chloroplast)
   Genes: Potri.008G060100 or Potri.010G198800 or Potri.008G006700 or Potri.006G090300 or Potri.001G355600 or Potri.011G087200 or Potri.017G126100
   Rhea 12905, 12906; KEGG R00883; MetaNetX MNXR145513
   Note: Evidence and GPR from Uniprot or BRENDA